One subsystem of AGORA2 Staphylococcus epidermidis NIHLM003, a genome-scale metabolic model of Staphylococcus epidermidis NIHLM003, version 2.01: 10 reactions and 12 genes.

1. 8-amino-7-oxononanoate synthase, EC 2.3.1.47
   L-alanine + H+ + Pimeloyl-CoA <=> 8-Amino-7-oxononanoate + CO2 + CoA  (cytosol)
   MetaNetX MNXR733

2. adenosylmethionine-8-amino-7-oxononanoate transaminase, EC 2.6.1.62
   8-Amino-7-oxononanoate + S-Adenosyl-L-methionine <=> S-Adenosyl-4-methylthio-2-oxobutanoate + 7,8-Diaminononanoate  (cytosol)
   Genes: 979218.3.1651.peg
   MetaNetX MNXR700

3. dethiobiotin synthase, EC 6.3.3.3
   ATP + CO2 + 7,8-Diaminononanoate => ADP + Dethiobiotin + 3 H+ + phosphate  (cytosol)
   Genes: 979218.3.1652.peg
   MetaNetX MNXR1455

4. Biotin synthase, EC 2.8.1.6
   S-Adenosyl-L-methionine + Dethiobiotin + Sulfur => Biotin + 5-Deoxyadenosine + H+ + L-methionine  (cytosol)
   Genes: 979218.3.1605.peg
   MetaNetX MNXR81823

5. Biotin-amide amidohydrolase
   Biotin amide + H2O <=> Biotin + Ammonium  (cytosol)
   Genes: WP_002495087.1 or HMPREF9976_RS04465 or HMPREF9976_RS03535 or HMPREF9976_RS09765

6. Biotin-[Acetyl Coenzyme A-Carboxylase] Ligase, EC 6.2.1.11, 6.3.4.10, 6.3.4.11, 6.3.4.15, 6.3.4.9
   ATP + Biotin + H+ => Biotinyl-5-AMP + Diphosphate  (cytosol)
   Genes: HMPREF9976_RS08165
   Rhea 31118; KEGG R01074; MetaNetX MNXR96208

7. biotin-[acetyl-CoA-carboxylase] ligase, irreversible, EC 6.2.1.11, 6.3.4.9, 6.3.4.10, 6.3.4.11, 6.3.4.15
   Biotinyl-5-AMP + Diphosphate => ATP + Biotin + H+  (cytosol)
   Genes: HMPREF9976_RS08165
   MetaNetX MNXR934

8. Holocarboxylase Synthestase (Biotin Protein Ligase)
   Apocarboxylase (Lys residue) + Biotinyl-5-AMP => AMP + Holocarboxylase (biotin covalent bound to Lys residue of apoC) + H+  (cytosol)
   Genes: HMPREF9976_RS08165
   MetaNetX MNXR96332

9. biotin-carboxyl-carrier-protein:carbon-dioxide ligase (ADP-forming)
   Holocarboxylase (biotin covalent bound to Lys residue of apoC) + ATP + Bicarbonate => ADP + Carboxybiotin-carboxyl-carrier protein + H+ + phosphate  (cytosol)
   Genes: (HMPREF9976_RS08550 and unknown gene and HMPREF9976_RS08555 and HMPREF9976_RS08845) or WP_001831674.1

10. Biotinidase (Biotin), EC 3.5.1.12
   Biocytin + H2O => Biotin + L-lysine  (cytosol)
   Genes: HMPREF9976_RS09765 or HMPREF9976_RS03535 or WP_002495087.1 or HMPREF9976_RS04465
   MetaNetX MNXR96331

Subsystem: Biotin metabolism